One subsystem of GCA_000024265.1 (dienerlab/2026_strain_course), a genome-scale metabolic model of an organism or community that the file does not name: 7 reactions and 3 genes.

1. L-Aspartate:2-oxoglutarate aminotransferase, EC 2.6.1.1, 2.6.1.57, 2.6.1.27
   2-Oxoglutarate + L-Aspartate <-> Oxaloacetate + L-Glutamate  (cytosol)
   Genes: CP001726_1_190 or CP001726_1_2134 or CP001726_1_382

2. L-Phenylalanine:2-oxoglutarate aminotransferase, EC 2.6.1.1, 2.6.1.57, 2.6.1.27
   2-Oxoglutarate + L-Phenylalanine <-> L-Glutamate + Phenylpyruvate  (cytosol)
   Genes: CP001726_1_190 or CP001726_1_2134 or CP001726_1_382

3. L-Tyrosine:2-oxoglutarate aminotransferase, EC 2.6.1.1, 2.6.1.57, 2.6.1.27
   2-Oxoglutarate + L-Tyrosine <-> L-Glutamate + p-hydroxyphenylpyruvate  (cytosol)
   Genes: CP001726_1_190 or CP001726_1_2134 or CP001726_1_382

4. L-Cysteine:2-oxoglutarate aminotransferase, EC 2.6.1.1, 2.6.1.57, 2.6.1.27
   2-Oxoglutarate + L-Cysteine <-> L-Glutamate + Mercaptopyruvate  (cytosol)
   Genes: CP001726_1_190 or CP001726_1_2134 or CP001726_1_382

5. L-Cysteate:2-oxoglutarate aminotransferase, EC 2.6.1.1, 2.6.1.57, 2.6.1.27
   2-Oxoglutarate + L-Cysteate <-> L-Glutamate + 3-Sulfopyruvate  (cytosol)
   Genes: CP001726_1_190 or CP001726_1_2134 or CP001726_1_382

6. 3-Sulfino-L-alanine:2-oxoglutarate aminotransferase, EC 2.6.1.1, 2.6.1.57, 2.6.1.27
   2-Oxoglutarate + 3-Sulfinoalanine <-> L-Glutamate + 3-Sulfinopyruvate  (cytosol)
   Genes: CP001726_1_190 or CP001726_1_2134 or CP001726_1_382

7. L-erythro-4-Hydroxyglutamate:2-oxoglutarate aminotransferase, EC 2.6.1.1, 2.6.1.57, 2.6.1.27
   2-Oxoglutarate + (2S,4R)-2-amino-4-hydroxypentanedioate <-> L-Glutamate + (2R)-2-hydroxy-4-oxopentanedioate  (cytosol)
   Genes: CP001726_1_190 or CP001726_1_2134 or CP001726_1_382

Subsystem: sulfolactate degradation III